One subsystem of Path2Models BMID000000140477, a genome-scale metabolic model of Sphingobium sp. SYK-6: 6 reactions and 15 genes.
The model assigns no subsystems; reactions are grouped by the KEGG pathway of their KEGG reaction, so a group may be only a fragment of its pathway. Arrows are two-way because the pipeline did not curate directions.

1. R03898, EC 4.2.1.35
   H2O + citraconate(2-) <-> D-erythro-3-methylmalate(2-)  (intracellular)
   Genes: SLG_16380 or SLG_16400
   KEGG R03898

2. (2R,3S)-3-methylmalate:NAD+ oxidoreductase, EC 1.1.1.85, 1.1.1.n5
   NADH(2-) + CO(2) + 2-oxobutanoate <-> D-erythro-3-methylmalate(2-) + NAD(+)  (intracellular)
   Genes: SLG_25790
   KEGG R00994

3. (R)-2-Methylmalate hydro-lyase, EC 4.2.1.35
   H2O + citraconate(2-) <-> D-citramalate(2-)  (intracellular)
   Genes: SLG_16380 or SLG_16400 or MetaCyc_GI2Q_1657_MONOMER
   KEGG R03896

4. pyruvate:pyruvate acetaldehydetransferase (decarboxylating), EC 2.2.1.6, 4.1.3.18
   H(+) + 2 pyruvate <-> CO(2) + 2-acetyllactate  (intracellular)
   Genes: SLG_07830 or SLG_08560 or SLG_20710 or SLG_20730 or SLG_34980 or MetaCyc_GI2Q_2104_MONOMER or MetaCyc_GI2Q_2106_MONOMER
   KEGG R00006, R00226

5. 4-hydroxy-4-methyl-2-oxoglutarate pyruvate-lyase (pyruvate-forming), EC 4.1.3.17
   2 pyruvate <-> 4-hydroxy-4-methyl-2-oxoglutarate(2-)  (intracellular)
   Genes: SLG_12550 or SLG_19060
   KEGG R00008

6. Itaconate:CoA ligase (ADP-forming), EC 6.2.1.5
   CoA + itaconate(2-) + ATP <-> itaconyl-CoA(5-) + ADP + phosphate  (intracellular)
   Genes: SLG_00720 or SLG_32000
   KEGG R02404

Genes: SLG_16380, SLG_16400, SLG_25790, MetaCyc_GI2Q_1657_MONOMER, SLG_07830, SLG_08560, SLG_20710, SLG_20730, SLG_34980, MetaCyc_GI2Q_2104_MONOMER, MetaCyc_GI2Q_2106_MONOMER, SLG_12550, SLG_19060, SLG_00720, SLG_32000

Subsystem: C5-Branched dibasic acid metabolism